Fatty acid oxidation in Porphyromonas gingivalis A7436
Subsystem of AGORA2 Porphyromonas gingivalis A7436, a genome-scale metabolic model of Porphyromonas gingivalis A7436, version 2.01. It holds 3 reactions and 3 genes.
Reactions are grouped by the subsystem they have in other AGORA2 strains.

1. Acetyl Coenzyme A Carboxylase (ACCOAC), EC 6.4.1.2
   Acetyl-CoA + ATP + Bicarbonate => ADP + H+ + Malonyl-CoA + phosphate  (cytoplasm)
   Rhea 11311; KEGG R00742; MetaNetX MNXR95219

2. Malonyl Coenzyme A-Acp Transacylase (MCOATA), EC 2.3.1.85
   acyl carrier protein + Malonyl-CoA <=> CoA + Malonyl-[acyl-carrier protein]  (cytoplasm)
   Genes: Porphyromonas_gingivalis_A7436__.RAST.CDS.141
   MetaNetX MNXR35619

3. Acetyl Coenzyme A Acp Transacylase (ACOATA), EC 2.3.1.38
   acyl carrier protein + Acetyl-CoA <=> Acetyl-ACP + CoA  (cytoplasm)
   Genes: Porphyromonas_gingivalis_A7436__.RAST.CDS.1793 and Porphyromonas_gingivalis_A7436__.RAST.CDS.2186
   MetaNetX MNXR35617